Terpenoid backbone biosynthesis in Trabulsiella guamensis ATCC 49490
Subsystem of AGORA 1.03 Trabulsiella guamensis ATCC 49490, a genome-scale metabolic model of Trabulsiella guamensis ATCC 49490. It holds 14 reactions and 8 genes.

reaction | equation | compartment | EC | gene rule | PMID
1-deoxy-D-xylulose 5-phosphate synthase | Glyceraldehyde 3-phosphate + H+ + pyruvate → CO2 + 1-deoxy-D-xylulose 5-phosphate | cytosol | 2.2.1.7 | g.244739.CDS.1738 | -
1-deoxy-D-xylulose reductoisomerase, reversible | 1-deoxy-D-xylulose 5-phosphate + H+ + NADPH ⇌ 2-C-methyl-D-erythritol 4-phosphate + NADP+ | cytosol | - | g.244739.CDS.1633 | -
2-C-methyl-D-erythritol 4-phosphate cytidylyltransferase | 2-C-methyl-D-erythritol 4-phosphate + CTP + H+ → 4-(cytidine 5-diphospho)-2-C-methyl-D-erythritol + Diphosphate | cytosol | 2.7.7.60 | g.244739.CDS.2456 | -
4-(cytidine 5-diphospho)-2-C-methyl-D-erythritol kinase | 4-(cytidine 5-diphospho)-2-C-methyl-D-erythritol + ATP → 2-phospho-4-(cytidine 5-diphospho)-2-C-methyl-D-erythritol + ADP + H+ | cytosol | 2.7.1.148 | g.244739.CDS.320 | -
2-C-methyl-D-erythritol 2,4-cyclodiphosphate synthase | 2-phospho-4-(cytidine 5-diphospho)-2-C-methyl-D-erythritol → 2-C-methyl-D-erythritol 2,4-cyclodiphosphate + CMP | cytosol | 4.6.1.12 | g.244739.CDS.2313 | -
2C-methyl-D-erythritol 2,4 cyclodiphosphate dehydratase | 2-C-methyl-D-erythritol 2,4-cyclodiphosphate + NADH → 1-hydroxy-2-methyl-2-(E)-butenyl 4-diphosphate + H2O + NAD+ | cytosol | - | g.244739.CDS.2236 | -
1-hydroxy-2-methyl-2-(E)-butenyl 4-diphosphate reductase (dmpp) | 1-hydroxy-2-methyl-2-(E)-butenyl 4-diphosphate + H+ + NADH → Dimethylallyl diphosphate + H2O + NAD+ | cytosol | 1.17.1.2 | g.244739.CDS.1848 | -
4-hydroxy-3-methylbut-2-enyl diphosphate reductase (NADP), reversible | 1-hydroxy-2-methyl-2-(E)-butenyl 4-diphosphate + H+ + NADPH ⇌ Dimethylallyl diphosphate + H2O + NADP+ | cytosol | - | g.244739.CDS.1848 | -
1-hydroxy-2-methyl-2-(E)-butenyl 4-diphosphate reductase (ipdp) | 1-hydroxy-2-methyl-2-(E)-butenyl 4-diphosphate + H+ + NADH → H2O + Isopentenyl diphosphate + NAD+ | cytosol | 1.17.1.2 | g.244739.CDS.1848 | -
geranylgeranyltranstransferase | 2-trans,6-trans,10-trans-geranylgeranyl diphosphate(3-) + Isopentenyl diphosphate → all-trans-Pentaprenyl diphosphate + Diphosphate | cytosol | 2.5.1.81 | g.244739.CDS.3217 | -
trans-pentaprenyltranstransferase | Isopentenyl diphosphate + all-trans-Pentaprenyl diphosphate → all-trans-Hexaprenyl diphosphate + Diphosphate | cytosol | 2.5.1.- | g.244739.CDS.3217 | -
trans-hexaprenyltranstransferase | all-trans-Hexaprenyl diphosphate + Isopentenyl diphosphate → all-trans-Heptaprenyl diphosphate + Diphosphate | cytosol | 2.5.1.- | g.244739.CDS.3217 | -
all-trans-Heptaprenyltransferase | all-trans-Heptaprenyl diphosphate + Isopentenyl diphosphate → all-trans-Octaprenyl diphosphate + Diphosphate | cytosol | - | g.244739.CDS.3217 | -
isopentenyl-diphosphateNAD(P)+ oxidoreductase | 1-hydroxy-2-methyl-2-(E)-butenyl 4-diphosphate + H+ + NADPH → H2O + Isopentenyl diphosphate + NADP+ | cytosol | - | g.244739.CDS.1848 | -

Genes: g.244739.CDS.320, g.244739.CDS.1848, g.244739.CDS.1633, g.244739.CDS.1738, g.244739.CDS.3217, g.244739.CDS.2236, g.244739.CDS.2313, g.244739.CDS.2456